Pyruvate metabolism in Bacillus pumilus ATCC 7061
Subsystem of AGORA 1.03 Bacillus pumilus ATCC 7061, a genome-scale metabolic model of Bacillus pumilus ATCC 7061. It holds 17 reactions and 21 genes.

1. aldehyde dehydrogenase (aminoacetaldehyde, nad[c])
   Aminoacetaldehyde + Water + Nicotinamide adenine dinucleotide <=> Glycine + 2 proton + Nicotinamide adenine dinucleotide - reduced  (cytosol)
   Genes: g.2139.peg.2118 or g.2139.peg.2976 or g.2139.peg.1364

2. 2-Oxogluterate synthase
   carbon dioxide + Nicotinamide adenine dinucleotide - reduced + Succinyl-CoA => 2-Oxoglutarate + Coenzyme A + Nicotinamide adenine dinucleotide  (cytosol)
   Genes: 536229.4.peg.2904 or 536229.4.peg.2905

3. alcohol dehydrogenase (glycerol), EC 1.1.1.21, 1.1.1.72
   D-Glyceraldehyde + proton + Nicotinamide adenine dinucleotide - reduced <=> Glycerol + Nicotinamide adenine dinucleotide  (cytosol)
   Genes: g.2139.peg.1893

4. alcohol dehydrogenase (butanol), EC 1.1.1, 1.1.1.-
   butanol + Nicotinamide adenine dinucleotide <=> Butanal + proton + Nicotinamide adenine dinucleotide - reduced  (cytosol)
   Genes: (g.2139.peg.345 or g.2139.peg.447) and unknown gene

5. S lactate acetaldehyde lyase formate forming, irreversible
   (S)-lactate => acetaldehyde + Formate  (cytosol)
   Genes: g.2139.peg.1614

6. acetaldehyde dehydrogenase (acetylating), EC 1.2.1.10
   acetaldehyde + Coenzyme A + Nicotinamide adenine dinucleotide <=> Acetyl-CoA + proton + Nicotinamide adenine dinucleotide - reduced  (cytosol)

7. Acetyl-CoA:carbon-dioxide ligase (ADP-forming)
   Acetyl-CoA + Carboxybiotin-carboxyl-carrier protein => Holocarboxylase (biotin covalent bound to Lys residue of apoC) + Malonyl-CoA  (cytosol)
   Genes: (g.2139.peg.3052 or g.2139.peg.1365 or g.2139.peg.2147) and (g.2139.peg.1365 or g.2139.peg.2046)

8. phosphotransacetylase, EC 2.3.1.8
   Acetyl-CoA + hydrogenphosphate <=> Acetyl phosphate + Coenzyme A  (cytosol)
   Genes: g.2139.peg.1955

9. acetate kinase, EC 2.7.2.1, 2.7.2.15
   acetate + ATP <=> Acetyl phosphate + ADP  (cytosol)
   Genes: g.2139.peg.2262

10. acylphosphatase (2), EC 3.6.1.7
   Acetyl phosphate + Water => acetate + proton + hydrogenphosphate  (cytosol)
   Genes: g.2139.peg.767

11. L-Lactate dehydrogenase (ubiquinone), EC 1.1.2.3
   (S)-lactate + Ubiquinone-8 => pyruvate + Ubiquinol-8  (cytosol)
   Genes: g.2139.peg.2097

12. L-Lactate dehydrogenase, reversible
   2 Ferricytochrome c + (S)-lactate <=> 2 Ferrocytochrome C + 2 proton + pyruvate  (cytosol)
   Genes: g.2139.peg.2097

13. pyruvate oxidase
   Water + pyruvate + Ubiquinone-8 => acetate + carbon dioxide + Ubiquinol-8  (cytosol)
   Genes: g.2139.peg.1734

14. L-Lactate dehydrogenase (menaquinone), EC 1.1.2.3
   (S)-lactate + Menaquinone 8 => Menaquinol 8 + pyruvate  (cytosol)
   Genes: g.2139.peg.2097

15. Malic Enzyme (NADP), EC 1.1.1.40
   (S)-malate(2-) + Nicotinamide adenine dinucleotide phosphate => carbon dioxide + Nicotinamide adenine dinucleotide phosphate - reduced + pyruvate  (cytosol)
   Genes: g.2139.peg.2328

16. Methylglyoxal Synthase, EC 4.2.3.3
   Dihydroxyacetone phosphate => methylglyoxal + hydrogenphosphate  (cytosol)
   Genes: g.2139.peg.1629

17. Lactoylglutathione Lyase, EC 4.4.1.5
   Reduced glutathione + methylglyoxal => (R)-S-lactoylglutathionate(1-)  (cytosol)
   Genes: g.2139.peg.1174